One subsystem of 143387.63 (emmamglass/PATHGENN), a genome-scale metabolic model of Fusobacterium necrophorum subsp. funduliforme: 3 reactions and 7 genes.
The model file names no subsystems; reactions are grouped by the subsystem or pathway that their identifiers have in BiGG, VMH, KEGG or MetaCyc, so a group may be only a fragment of its pathway.
Gene identifiers with a prefix, such as vei:Veis_0353, appear to be sequence matches in KEGG and can belong to other species.

- H2O + Acrylamide -> NH3 + Acrylate in the cytosol. Acrylamidase (EC 3.5.1.4), encoded by vei:Veis_0353 or lagg:B0E33_10030.
- Acetyl-CoA + Acrylate <-> Acetate + Acrylyl-CoA in the cytosol. rxn03799 (EC 2.8.3.12), encoded by fnf:BSQ88_06955 or fnf:BSQ88_06960.
- Acetate + Lactoyl-CoA <-> Acetyl-CoA + L-Lactate in the cytosol. rxn03798 (EC 2.8.3.1), encoded by cbt:CLH_1815 or fnf:BSQ88_08525 or fnf:BSQ88_06315.

Genes: vei:Veis_0353, lagg:B0E33_10030, fnf:BSQ88_06955, fnf:BSQ88_06960, cbt:CLH_1815, fnf:BSQ88_08525, fnf:BSQ88_06315

Subsystem: Styrene degradation